ArabidopsisCoreModel (emilpaulitz/PCM), a genome-scale metabolic model of Arabidopsis thaliana: subsystems with one or two reactions (part 1 of 4)

starch degradation
1. disproportionating enzyme, EC 2.4.1.25
   Starch, X+1 glucose units + Maltose → Starch, X+2 glucose units + D-Glucose  (cytosol)
   Genes: DPE1 [AT5G64860] or DPE2 [AT2G40840]
2. (starch) phosphorylase, EC 2.4.1.1
   Starch, X+2 glucose units + Orthophosphate → Starch, X+1 glucose units + D-Glucose 1-phosphate  (cytosol)
   Genes: PHS2 [AT3G46970]

starch degradation, sucrose degradation
1. Hexokinase, EC 2.7.1.1
   D-Glucose + ATP → D-Glucose 6-phosphate + ADP + H+  (cytosol)
   Genes: HXK2 [AT2G19860]

sucrose synthesis, sucrose degradation, gluconeogenesis
1. G6P isomerase, EC 5.3.1.9
   D-Fructose 6-phosphate ⇌ D-Glucose 6-phosphate  (cytosol)
   Genes: PGI1 [AT4G24620] or AT5G42740

sucrose synthesis, sucrose degradation
1. Phosphoglucomutase, EC 5.4.2.2
   D-Glucose 6-phosphate ⇌ D-Glucose 1-phosphate  (cytosol)
   Genes: PGM3 [AT1G23190] or PGM2 [AT1G70730] or PGM [AT5G51820]

sucrose synthesis, sucrose degradation, pyrophosphate recycling
1. UDPG pyrophosphorylase, EC 2.7.7.9
   H+ + D-Glucose 1-phosphate + Uridine triphosphate ⇌ UDP-Glucose + Diphosphate  (cytosol)
   Genes: UGP2 [AT5G17310] or UGP1 [AT3G03250]

trehalose synthesis
1. UDPG:G6P glucosyltransferase, EC 2.4.1.15
   D-Glucose 6-phosphate + UDP-Glucose → Uridine diphosphate + Trehalose 6-phosphate  (cytosol)
   Genes: TPS10 [AT1G60140] or TPS11 [AT2G18700] or TPS1 [AT1G78580] or TPS2 [AT1G16980] or TPS3 [AT1G17000] or TPS7 [AT1G06410]
2. Tre phosphatase, EC 3.1.3.12
   H2O + Trehalose 6-phosphate → Orthophosphate + Trehalose  (cytosol)
   Genes: TPPC [AT1G22210] or TPPD [AT1G35910] or TPPE [AT2G22190] or TPPF [AT4G12430] or TPPG [AT4G22590] or TPPH [AT4G39770] or TPPJ [AT5G65140]

pyruvate decarboxylation, tricarboxylic acid cycle
1. DHL dehydrogenase, EC 1.8.1.4
   Dihydrolipoamide + NAD+ → H+ + Lipoamide + NADH  (mitochondrion)
   Genes: mtLPD1 [AT1G48030] or mtLPD2 [AT3G17240]

tricarboxylic acid cycle, oxidative phosphorylation
1. SCA dehydrogenase (Q), EC 1.3.5.1
   Succinate + Ubiquinone → Fumarate + Ubiquinol  (mitochondrion)
   Genes: (SDH1-1 [AT5G66760] or SDH1-2 [AT2G18450]) and (SDH2-1 [AT3G27380] or SDH2-2 [AT5G40650] or SDH2-3 [AT5G65165]) and (SDH3-1 [AT5G09600] or SDH3-2 [AT4G32210]) and SDH4 [AT2G46505] and SDH5 [AT1G47420] and SDH6 [AT1G08480] and (SDH7 [AT3G47833] or SDH7 [AT5G62575]) and SDH8 [AT2G46390]

photorespiration, glycine synthesis
1. Glu:GLX aminotransferase, EC 2.6.1.4
   Glyoxylate + L-Glutamate → Glycine + 2-Oxoglutarate  (peroxisome)
   Genes: GGT1 [AT1G23310] or AOAT2 [AT1G70580]
2. Ser:GLX aminotransferase, EC 2.6.1.45
   Glyoxylate + L-Serine → Glycine + Hydroxypyruvate  (peroxisome)
   Genes: AGT [AT2G13360]

actyl-coenzyme A synthesis
1. ATP-Cit lyase, EC 2.3.3.8
   ATP + Citrate + CoA → ADP + Orthophosphate + Oxaloacetate + Acetyl-Coenzyme A  (cytosol)
   Genes: (ACLA-1 [AT1G10670] or ACLA-2 [AT1G60810] or ACLA-3 [AT1G09430]) and (ACLB-1 [AT3G06650] or ACLB-2 [AT5G49460])

pyrophosphate recycling
1. inorganic PPiase, EC 3.6.1.1
   H2O + Diphosphate → H+ + 2 Orthophosphate  (cytosol)
   Genes: PPa3 [AT2G46860] or PPa1 [AT1G01050] or PPa4 [AT3G53620] or PPa2 [AT2G18230]
2. PPi-dep.  Phosphofructokinase, EC 2.7.1.90
   D-Fructose 6-phosphate + Diphosphate ⇌ H+ + Orthophosphate + D-Fructose 1,6-bisphosphate  (cytosol)
   Genes: AT1G20950 or AT1G76550 or AT1G12000 or MEE51 [AT4G04040]

THF recycling
1. Dihydrofolate reductase, EC 1.5.1.3
   NADPH + Dihydrofolate → NADP+ + 5,6,7,8-Tetrahydrofolate  (cytosol)
   Genes: AT2G21550 or THY-1 [AT2G16370]
2. For-THF ligase, EC 6.3.4.3
   ATP + 5,6,7,8-Tetrahydrofolate + Formate → ADP + Orthophosphate + 10-Formyltetrahydrofolate  (chloroplast)
   Genes: THFS [At1g50480]

TRX recycling
1. Thioredoxin reductase, EC 1.8.1.9
   NADPH + Oxidized thioredoxin → NADP+ + Reduced thioredoxin  (cytosol)
   Genes: NTRB [AT4G35460] or NTRA [AT2G17420] or NTRC [AT2G41680]

nitrate assimilation
1. NO3 reductase, EC 1.7.1.1
   NADH + Nitrate → H2O + NAD+ + Nitrite  (cytosol)
   Genes: NIA1 [AT1G77760] or NIA2 [AT1G37130]
2. NO3 reductase, EC 1.7.1.3
   NADPH + Nitrate ⇌ H2O + NADP+ + Nitrite  (cytosol)
   Genes: NIA1 [AT1G77760] or NIA2 [AT1G37130]

carbon fixation
1. HCO3 dehydratase, EC 4.2.1.1
   H2O + CO2 → H+ + Bicarbonate  (cytosol)
   Genes: ACA5 [AT1G08065] or ACA3 [AT5G04180] or ACA4 [AT4G20990] or ACA6 [AT4G21000] or ACA2 [AT2G28210] or ACA1 [AT3G52720] or BCA3 [AT1G23730] or CA2 [AT5G14740]

alanine synthesis
1. Ala transaminase, EC 2.6.1.2
   Pyruvate + L-Glutamate ⇌ 2-Oxoglutarate + L-Alanine  (mitochondrion)
   Genes: ALAAT2 [AT1G72330] or PYD4 [AT3G08860] or AlaAT1 [AT1G17290]
2. Ala transaminase, EC 2.6.1.2
   L-Glutamate + Pyruvate ⇌ 2-Oxoglutarate + L-Alanine  (peroxisome)
   Genes: GGT1 [AT1G23310] or AOAT2 [AT1G70580]

arginine synthesis, IMP synthesis, AMP synthesis
1. Fum hydratase, EC 4.2.1.2
   H2O + Fumarate → Malate  (cytosol)
   Genes: FUM2 [AT5G50950]

asparagine synthesis, lysine synthesis, methionine synthesis
1. Asn synthase, EC 6.3.5.4
   ATP + H2O + L-Glutamine + L-Aspartate → H+ + Diphosphate + Adenosine 5-phosphate + L-Glutamate + L-Asparagine  (cytosol)
   Genes: ASN2 [AT5G65010] or ASN3 [AT5G10240] or ASN1 [AT3G47340]

glutamine synthesis
1. Gln synthetase, EC 6.3.1.2
   ATP + L-Glutamate + Ammonia → ADP + H+ + Orthophosphate + L-Glutamine  (cytosol)
   Genes: GSR 1 [AT5G37600] or GLN1.3 [AT3G17820] or GLN1;4 [AT5G16570] or GSR2 [AT1G66200]
2. Gln synthetase, EC 6.3.1.2
   ATP + Ammonia + L-Glutamate → H+ + ADP + Orthophosphate + L-Glutamine  (mitochondrion)
   Genes: GS2 [AT5G35630]

glycine synthesis
1. Thr aldolase, EC 4.1.2.5
   L-Threonine → Acetaldehyde + Glycine  (cytosol)
   Genes: THA1 [AT1G08630]
2. ACD oxidoreductase, EC 1.2.1.3
   H2O + NAD+ + Acetaldehyde → H+ + NADH + Acetate  (cytosol)
   Genes: ALDH22A1 [AT3G66658] or ALDH2C4 [AT3G24503] or ALDH3F1 [AT4G36250] or ALDH3H1 [AT1G44170] or ALDH7B4 [AT1G54100]

methionine synthesis, THF recycling
1. 5M-THF oxidoreductase, EC 1.5.1.20
   NADH + 5,10-Methylenetetrahydrofolate → NAD+ + 5-Methyltetrahydrofolate  (cytosol)
   Genes: MTHFR2 [AT2G44160] or MTHFR1 [AT3G59970]
2. Gly hydroxymethyltransferase, EC 2.1.2.1
   H2O + Glycine + 5,10-Methylenetetrahydrofolate ⇌ 5,6,7,8-Tetrahydrofolate + L-Serine  (cytosol)
   Genes: SHM4 [AT4G13930] or EDA36 [AT4G13890]

serine racemization
1. Ser racemase, EC 4.3.1.18
   L-Serine → Pyruvate + Ammonia  (cytosol)
   Genes: SR [AT4G11640]

CTP synthesis
1. CTP synthase, EC 6.3.4.2
   ATP + H2O + Uridine triphosphate + L-Glutamine → ADP + 2 H+ + Orthophosphate + L-Glutamate + Cytidine triphosphate  (cytosol)
   Genes: emb2742 [AT3G12670] or AT4G02120 or AT4G20320 or AT2G34890 or AT1G30820

maintenance
1. Maintenance
   ATP + H2O → ADP + H+ + Orthophosphate  (cytosol)
2. Maintenance
   H2O + ATP → H+ + ADP + Orthophosphate  (mitochondrion)

Glycolysis / Gluconeogenesis,Pyruvate metabolism,MetaCyc:L-valine biosynthesis
1. pyruvate:pyruvate acetaldehydetransferase (decarboxylating);, EC 2.2.1.6
   H+ + 2 Pyruvate → CO2 + 2-Acetolactate  (chloroplast)
   Genes: CSR1 [At3g48560]

Glyoxylate and dicarboxylate metabolism,Nitrogen metabolism,MetaCyc:glutamate-glutamine shuttle,MetaCyc:L-glutamate biosynthesis V,MetaCyc:Inorganic Nitrogen Assimilation,MetaCyc:nitrogen remobilization from senescing leaves,MetaCyc:ammonia assimilation cycle II
1. L-glutamate:ferredoxin oxidoreductase (transaminating), EC 1.4.7.1
   2 H+ + 2-Oxoglutarate + L-Glutamine + 2 Reduced ferredoxin → 2 L-Glutamate + 2 Oxidized ferredoxin  (chloroplast)
   Genes: GLU2 [At2g41220] or GLU1 [At5g04140] or GLT1 [At5g53460]

Starch and sucrose metabolism,
1. maltose glucohydrolase, EC 3.2.1.20
   H2O + Maltose → 2 D-Glucose  (chloroplast)
   Genes: HGL1 [At3g23640]
2. ADP-glucose glucose-1-phosphohydrolase, EC 3.6.1.21
   H2O + ADP-Glucose → 2 H+ + Adenosine 5-phosphate + Glucose 1-phosphate  (chloroplast)
   Genes: NUDX14 [At4g11980]
   Note: Imported from aragem model, gpr from Uniprot

Lightreactions,
1. ATP phosphohydrolase, EC 3.6.1.5, 3.6.1.8, 3.6.1.15, 3.6.1.-, 7.1.2.2
   H2O + ATP → H+ + ADP + Orthophosphate  (chloroplast)
   Genes: FNR2 [At1g20020] or FNR1 [At5g66190]
2. ATPase_h, EC 3.6.3.14
   ADP [chloroplast] + Orthophosphate [chloroplast] + 4 H+ [thylakoidLumen] ⇌ H2O [chloroplast] + 3 H+ [chloroplast] + ATP [chloroplast]
   Genes: atpA [AtCg00120] and atpF [AtCg00130] and atpH [AtCg00140] and atpI [AtCg00150] and atpE [AtCg00470] and atpB [AtCg00480]

Alanine, aspartate and glutamate metabolism,Nitrogen metabolism,MetaCyc:L-glutamate biosynthesis IV,MetaCyc:Inorganic Nitrogen Assimilation,MetaCyc:ammonia assimilation cycle I
1. L-glutamate:NAD+ oxidoreductase (transaminating), EC 1.4.1.14
   H+ + 2-Oxoglutarate + L-Glutamine + NADH → NAD+ + 2 L-Glutamate  (chloroplast)
   Genes: GLT1 [At5g53460]

Water-water cycle,
1. NADH:monodehydroascorbate oxidoreductase, EC 1.6.5.4
   H+ + NADH + 2 Monodehydroascorbate → NAD+ + 2 Ascorbate  (chloroplast)
   Genes: MDAR6 [At1g63940]

Alanine, aspartate and glutamate metabolism,Nitrogen metabolism,
1. L-glutamate:NADP+ oxidoreductase (transaminating), EC 1.4.1.13
   H+ + 2-Oxoglutarate + L-Glutamine + NADPH → 2 L-Glutamate + NADP+  (chloroplast)
   Genes: GLT1 [At5g53460]

Glutathione metabolism,MetaCyc:glutathione-peroxide redox reactions
1. glutathione:NADP+ oxidoreductase, EC 1.8.1.7
   H+ + Glutathione disulfide + NADPH → 2 Glutathione + NADP+  (chloroplast)
   Genes: GR [At3g54660]

Purine metabolism,Nucleotide metabolism,MetaCyc:adenosine ribonucleotides de novo biosynthesis
1. ATP:AMP phosphotransferase, EC 2.7.4.3
   ATP + Adenosine 5-phosphate ⇌ 2 ADP  (chloroplast)
   Genes: AT5G35170 [At5g35170]

Nucleotide metabolism,Pyrimidine metabolism,MetaCyc:UTP and CTP de novo biosynthesis,MetaCyc:pyrimidine ribonucleotides interconversion
1. ATP:UMP phosphotransferase, EC 2.7.4.14, 2.7.4.22
   ATP + Uridine 5-phosphate ⇌ ADP + Uridine diphosphate  (chloroplast)
   Genes: AT3G18680 [At3g18680]
2. ATP:UDP phosphotransferase, EC 2.7.4.6
   ATP + Uridine diphosphate → ADP + Uridine triphosphate  (chloroplast)
   Genes: NDPK3 [At4g11010] or AT4G23895 [At4g23895] or AT4G23900 [At4g23900] or NDPK2 [At5g63310]

Calvin-Benson cycle,Glycolysis / Gluconeogenesis,Pyruvate metabolism,MetaCyc:nitrogen remobilization from senescing leaves
1. ATP:pyruvate,phosphate phosphotransferase, EC 2.7.9.1
   Orthophosphate + ATP + Pyruvate → H+ + Phosphoenolpyruvate + Adenosine 5-phosphate + Diphosphate, Pyrophosphate  (chloroplast)
   Genes: PPDK [At4g15530]

Calvin-Benson cycle,Pyruvate metabolism,MetaCyc:gluconeogenesis I
1. (S)-Malate:NADP+ oxidoreductase(oxaloacetate-decarboxylating), EC 1.1.1.40
   Malate + NADP+ → CO2 + Pyruvate + NADPH  (chloroplast)
   Genes: NADP-ME4 [At1g79750]

Glycine, serine and threonine metabolism,MetaCyc:glycine degradation
1. L-serine ammonia-lyase, EC 4.3.1.19, 4.3.1.17
   L-Serine → Pyruvate + Ammonia  (chloroplast)
   Genes: OMR1 [At3g10050]

Glyoxylate and dicarboxylate metabolism,Glycolysis / Gluconeogenesis,MetaCyc:ethanol degradation II
1. Acetate:CoA ligase (AMP-forming), EC 6.2.1.1
   ATP + Acetate + CoA → Adenosine 5-phosphate + Diphosphate, Pyrophosphate + [FA0705] CoA 2:0 [Acetyl coenzyme A]  (chloroplast)
   Genes: OPCL1 [At1g20510] or ACS [At5g36880]

Pyruvate metabolism
1. ATP:acetate adenylyltransferase, EC 6.2.1.1
   2 H+ + ATP + Acetate ⇌ Diphosphate, Pyrophosphate + Acetyl adenylate  (chloroplast)
   Genes: OPCL1 [At1g20510] or ACS [At5g36880]
2. acetyl adenylate:CoA acetyltransferase, EC 6.2.1.1
   CoA + Acetyl adenylate ⇌ 2 H+ + Adenosine 5-phosphate + [FA0705] CoA 2:0 [Acetyl coenzyme A]  (chloroplast)
   Genes: OPCL1 [At1g20510] or ACS [At5g36880]

Arginine and proline metabolism,MetaCyc:L-Ndelta-acetylornithine biosynthesis,MetaCyc:L-citrulline biosynthesis,MetaCyc:L-ornithine biosynthesis II,MetaCyc:L-proline biosynthesis I (from L-glutamate)
1. ATP:L-glutamate 5-phosphotransferase, EC 2.7.2.11
   2 H+ + ATP + L-Glutamate → ADP + L-gamma-glutamyl  (chloroplast)
   Genes: P5CS1 [At2g39800] or P5CS2 [At3g55610]
2. L-glutamate-5-semialdehyde:NADP+ 5-oxidoreductase (phosphorylating), EC 1.2.1.41
   NADPH + L-gamma-glutamyl → H+ + Orthophosphate + NADP+ + L-glutamic  (chloroplast)
   Genes: P5CS1 [At2g39800] or P5CS2 [At3g55610]

Alanine, aspartate and glutamate metabolism,Arginine and proline metabolism,MetaCyc:L-citrulline biosynthesis,MetaCyc:L-glutamine degradation I
1. L-glutamine amidohydrolase, EC 1.4.7.1, 2.6.1.85, 6.3.4.2, 6.3.5.5
   H2O + L-Glutamine → Ammonia + L-Glutamate  (chloroplast)
   Genes: emb1997 [At2g28880] or GLU2 [At2g41220] or GLU1 [At5g04140] or GLT1 [At5g53460]

Alanine, aspartate and glutamate metabolism,Calvin-Benson cycle,Arginine and proline metabolism,2-Oxocarboxylic acid metabolism,MetaCyc:L-alanine biosynthesis II,MetaCyc:L-alanine degradation II (to D-lactate),MetaCyc:L-alanine degradation III
1. L-alanine:2-oxoglutarate aminotransferase, EC 2.6.1.2
   2-Oxoglutarate + L-Alanine ⇌ Pyruvate + L-Glutamate  (chloroplast)
   Genes: AlaAT1 [At1g17290] or GGT1 [At1g23310] or AOAT2 [At1g70580] or ALAAT2 [At1g72330]

Glutathione metabolism,2-Oxocarboxylic acid metabolism
1. Isocitrate:NADP+ oxidoreductase (decarboxylating), EC 1.1.1.42
   NADP+ + Isocitrate ⇌ CO2 + 2-Oxoglutarate + NADPH  (chloroplast)
   Genes: AT5G14590 [At5g14590]

Water-water cycle,MetaCyc:superoxide radicals degradation,MetaCyc:reactive oxygen species degradation
1. superoxide:superoxide oxidoreductase, EC 1.15.1.1
   2 H+ + 2 Superoxide ⇌ O2 + Hydrogen peroxide  (chloroplast)
   Genes: CSD2 [At2g28190] or FSD3 [At5g23310]

photorespiration,MetaCyc:malate-oxaloacetate shuttle II,MetaCyc:glyoxylate cycle,MetaCyc:TCA cycle variation V (plant),MetaCyc:gluconeogenesis I,MetaCyc:malate-oxaloacetate shuttle I,MetaCyc:TCA cycle II (plants and fungi)
1. (S)-malate:NAD+ oxidoreductase, EC 1.1.1.37
   NAD+ + Malate ⇌ H+ + Oxaloacetate + NADH  (chloroplast)
   Genes: MDH [At3g47520]

Calvin-Benson cycle,Pyruvate metabolism,MetaCyc:malate-oxaloacetate shuttle II
1. (S)-malate:NADP+ oxidoreductase, EC 1.1.1.82
   Malate + NADP+ ⇌ H+ + Oxaloacetate + NADPH  (chloroplast)
   Genes: AT5G58330 [At5g58330]

Glyoxylate and dicarboxylate metabolism,2-Oxocarboxylic acid metabolism,MetaCyc:TCA cycle variation V (plant),MetaCyc:nitrogen remobilization from senescing leaves,MetaCyc:TCA cycle II (plants and fungi),MetaCyc:glyoxylate cycle
1. acetyl-CoA:oxaloacetate C-acetyltransferase (thioester-hydrolysing), EC 2.3.3.1, 2.3.3.3, 2.3.3.5, 2.3.3.16
   H2O + Oxaloacetate + [FA0705] CoA 2:0 [Acetyl coenzyme A] → H+ + CoA + Citrate  (chloroplast)
   Genes: ATCS [At2g44350] or CSY5 [At3g60100]
2. citrate hydro-lyase (cis-aconitate-forming), EC 4.2.1.3
   Citrate ⇌ H2O + cis-Aconitate  (chloroplast)
   Genes: ACO3 [At2g05710] or ACO2 [At4g26970] or ACO1 [At4g35830]

Alanine, aspartate and glutamate metabolism,Calvin-Benson cycle,Arginine and proline metabolism,2-Oxocarboxylic acid metabolism,MetaCyc:L-aspartate biosynthesis,MetaCyc:L-aspartate degradation I
1. L-Aspartate:2-oxoglutarate aminotransferase, EC 2.6.1.1
   2-Oxoglutarate + L-Aspartate ⇌ Oxaloacetate + L-Glutamate  (chloroplast)
   Genes: AAT [At2g22250] or ASP5 [At4g31990]

Glycine, serine and threonine metabolism,2-Oxocarboxylic acid metabolism,Cysteine and methionine metabolism,Lysine biosynthesis,MetaCyc:L-lysine biosynthesis VI,MetaCyc:L-homoserine biosynthesis
1. ATP:L-aspartate 4-phosphotransferase, EC 2.7.2.4
   ATP + L-Aspartate → ADP + Aspartyl-4-phosphate  (chloroplast)
   Genes: AK-HSDH I [At1g31230] or AK3 [At3g02020] or AK-HSDH II [At4g19710] or AK-LYS1 [At5g13280] or CARAB-AK-LYS [At5g14060]
2. L-Aspartate-4-semialdehyde:NADP+ oxidoreductase (phosphorylating), EC 1.2.1.11
   Orthophosphate + NADP+ + Aspartate 4-semialdehyde ⇌ H+ + NADPH + Aspartyl-4-phosphate  (chloroplast)

Nicotinate and nicotinamide metabolism,MetaCyc:NAD de novo biosynthesis I
1. L-aspartate:oxygen oxidoreductase, EC 1.4.3.16
   O2 + L-Aspartate → Hydrogen peroxide + iminoaspartate  (chloroplast)
   Genes: AO [At5g14760]
2. deamido-NAD+:ammonia ligase (AMP-forming), EC 6.3.1.5, 6.3.5.1
   ATP + Ammonia + Deamino-NAD+ → H+ + NAD+ + Adenosine 5-phosphate + Diphosphate, Pyrophosphate  (chloroplast)
   Note: Evidence and GPR from Uniprot or BRENDA

Glyoxylate and dicarboxylate metabolism,
1. formate:NAD+ oxidoreductase, EC 1.17.1.9
   NAD+ + Formate ⇌ CO2 + NADH  (chloroplast)
   Genes: FDH [At5g14780]

Nucleotide metabolism,Pyrimidine metabolism,MetaCyc:CMP phosphorylation,MetaCyc:pyrimidine ribonucleotides interconversion
1. ATP:CDP phosphotransferase, EC 2.7.4.6
   ATP + CDP → ADP + Cytidine triphosphate  (chloroplast)
   Genes: NDPK3 [At4g11010] or AT4G23895 [At4g23895] or AT4G23900 [At4g23900] or NDPK2 [At5g63310]

Glycine, serine and threonine metabolism,MetaCyc:L-serine biosynthesis I
1. O-phospho-L-serine phosphohydrolase, EC 3.1.3.3
   H2O + O-Phosphoserine → Orthophosphate + L-Serine  (chloroplast)
   Genes: PSP [At1g18640]

Cysteine and methionine metabolism,Sulfur metabolism,MetaCyc:L-cysteine biosynthesis I,MetaCyc:seleno-amino acid biosynthesis (plants)
1. acetyl-CoA:L-serine O-acetyltransferase, EC 2.3.1.30
   L-Serine + [FA0705] CoA 2:0 [Acetyl coenzyme A] → CoA + O-Acetyl-L-serine  (chloroplast)
   Genes: SERAT2;1 [At1g55920] or SERAT2;2 [At3g13110]

Glycolysis / Gluconeogenesis,MetaCyc:glycolysis I (from glucose 6-phosphate),MetaCyc:glycolysis IV,MetaCyc:Rubisco shunt,MetaCyc:gluconeogenesis I,MetaCyc:glycolysis II (from fructose 6-phosphate)
1. 2-phospho-D-glycerate hydro-lyase (phosphoenolpyruvate-forming), EC 4.2.1.11
   2-Phosphoglycerate ⇌ H2O + Phosphoenolpyruvate  (chloroplast)
   Genes: ENO1 [At1g74030]

2-Oxocarboxylic acid metabolism,Phenylalanine, tyrosine and tryptophan biosynthesis,MetaCyc:L-phenylalanine degradation III
1. L-Phenylalanine:2-oxoglutarate aminotransferase, EC 2.6.1.1, 2.6.1.9
   2-Oxoglutarate + L-Phenylalanine ⇌ L-Glutamate + Phenylpyruvate  (chloroplast)
   Genes: AAT [At2g22250] or ASP5 [At4g31990]

Phenylalanine, tyrosine and tryptophan biosynthesis,MetaCyc:L-tyrosine biosynthesis II
1. L-arogenate:NADP+ oxidoreductase, EC 1.3.1.78
   NADP+ + Arogenate → CO2 + L-Tyrosine + NADPH  (chloroplast)
   Genes: AT1G15710 [At1g15710] or AT5G34930 [At5g34930]

Glycolysis / Gluconeogenesis,Pentose phosphate pathway,Fructose and mannose metabolism,MetaCyc:glycolysis I (from glucose 6-phosphate),MetaCyc:glycolysis IV,MetaCyc:glycolysis II (from fructose 6-phosphate)
1. ATP:D-fructose-6-phosphate 1-phosphotransferase, EC 2.7.1.11
   H+ + ATP + D-Fructose 6-phosphate → ADP + Fructose 1,6-bisphosphate  (chloroplast)
   Genes: PFK5 [At2g22480] or PFK4 [At5g61580]

Calvin-Benson cycle,MetaCyc:sucrose biosynthesis I (from photosynthesis),MetaCyc:glycolysis I (from glucose 6-phosphate),MetaCyc:Calvin-Benson-Bassham cycle,MetaCyc:gluconeogenesis I,MetaCyc:glycolysis II (from fructose 6-phosphate)
1. D-Fructose-1,6-bisphosphate 1-phosphohydrolase, EC 3.1.3.11
   H2O + Fructose 1,6-bisphosphate → 2 H+ + Orthophosphate + D-Fructose 6-phosphate  (chloroplast)
   Genes: HCEF1 [At3g54050]

glycerophospholipid metabolism,MetaCyc:glycerol-3-phosphate shuttle
1. sn-Glycerol-3-phosphate:NAD+ 2-oxidoreductase, EC 1.1.1.8
   H+ + Dihydroxyacetone phosphate + NADH → NAD+ + sn-Glycerol 3-phosphate  (chloroplast)
   Genes: GLY1 [At2g40690] or GPDHp [At5g40610]

Glutathione metabolism,MetaCyc:glutathione biosynthesis,MetaCyc:gamma-glutamyl cycle (plant pathway)
1. L-glutamate:L-cysteine gamma-ligase (ADP-forming), EC 6.3.2.2
   ATP + L-Glutamate + L-Cysteine → ADP + Orthophosphate + gamma-L-Glutamyl-L-cysteine  (chloroplast)
   Genes: GSH1 [At4g23100]
2. gamma-L-glutamyl-L-cysteine:glycine ligase (ADP-forming), EC 6.3.2.3
   ATP + Glycine + gamma-L-Glutamyl-L-cysteine → 2 H+ + ADP + Orthophosphate + Glutathione  (chloroplast)
   Genes: GSH2 [At5g27380]
   Note: Imported from aragem model, gpr from Uniprot

Cysteine and methionine metabolism,Sulfur metabolism,MetaCyc:L-cysteine biosynthesis I
1. O3-acetyl-L-serine:hydrogen-sulfide 2-amino-2-carboxyethyltransferase;, EC 2.5.1.47
   Hydrogen sulfide + O-Acetyl-L-serine → Acetate + L-Cysteine  (chloroplast)
   Genes: OASB [At2g43750] or CS26 [At3g03630]

MetaCyc:beta-alanine biosynthesis II
1. Propanoate:CoA ligase (AMP-forming), EC 6.2.1.1
   4 H+ + ATP + CoA + Propanoate → Adenosine 5-phosphate + Diphosphate, Pyrophosphate + Propanoyl-CoA  (chloroplast)
   Genes: OPCL1 [At1g20510] or ACS [At5g36880]

Propanoate metabolism
1. ATP:propanoate adenylyltransferase, EC 6.2.1.1
   2 H+ + ATP + Propanoate ⇌ Diphosphate, Pyrophosphate + Propionyladenylate  (chloroplast)
   Genes: OPCL1 [At1g20510] or ACS [At5g36880]
2. Propionyladenylate:CoA propionyltransferase, EC 6.2.1.1
   2 H+ + CoA + Propionyladenylate ⇌ Adenosine 5-phosphate + Propanoyl-CoA  (chloroplast)
   Genes: OPCL1 [At1g20510] or ACS [At5g36880]

Glycolysis / Gluconeogenesis,Galactose metabolism
1. alpha-D-Glucose 1-phosphate 1,6-phosphomutase, EC 5.4.2.2
   2 H+ + Glucose 1-phosphate ⇌ alpha-D-Glucose 6-phosphate  (chloroplast)
   Genes: PGM [At5g51820]

Phenylalanine, tyrosine and tryptophan biosynthesis
1. chorismate pyruvate-lyase (amino-accepting; anthranilate-forming), EC 4.1.3.27
   Ammonia + Chorismate ⇌ H2O + H+ + Pyruvate + Anthranilate  (chloroplast)
   Genes: AT1G24807 [At1g24807] or AT1G24909 [At1g24909] or AT1G24909 [At1g24909] or AT1G24909 [At1g24909] or ASB1 [At1g25220] or ASA2 [At2g29690] or AT3G55870 [At3g55870] or ASA1 [At5g05730] or AT5G57890 [At5g57890]

Valine, leucine and isoleucine biosynthesis,Glycine, serine and threonine metabolism,
1. L-threonine ammonia-lyase (2-oxobutanoate-forming), EC 4.3.1.19
   L-Threonine → Ammonia + 2-Oxobutanoate  (chloroplast)
   Genes: OMR1 [At3g10050]

Calvin-Benson cycle,Glycolysis / Gluconeogenesis,Fructose and mannose metabolism,Inositol phosphate metabolism,MetaCyc:glycolysis I (from glucose 6-phosphate),MetaCyc:Calvin-Benson-Bassham cycle,MetaCyc:glycolysis IV,MetaCyc:gluconeogenesis I,MetaCyc:glycolysis II (from fructose 6-phosphate)
1. D-glyceraldehyde-3-phosphate aldose-ketose-isomerase, EC 5.3.1.1
   D-Glyceraldehyde 3-phosphate ⇌ Dihydroxyacetone phosphate  (chloroplast)
   Genes: TIM [At2g21170]

Calvin-Benson cycle,MetaCyc:sucrose biosynthesis I (from photosynthesis),MetaCyc:glycolysis I (from glucose 6-phosphate),MetaCyc:glycolysis IV,MetaCyc:gluconeogenesis I,MetaCyc:glycolysis II (from fructose 6-phosphate)
1. D-glyceraldehyde-3-phosphate:NAD+ oxidoreductase (phosphorylating), EC 1.2.1.12, 1.2.1.59
   Orthophosphate + D-Glyceraldehyde 3-phosphate + NAD+ ⇌ H+ + NADH + 3-Phospho-D-glyceroyl phosphate  (chloroplast)
   Genes: GAPCP-2 [At1g16300] or GAPCP-1 [At1g79530]

Calvin-Benson cycle,MetaCyc:Calvin-Benson-Bassham cycle,MetaCyc:Rubisco shunt,MetaCyc:pentose phosphate pathway (non-oxidative branch) I,Pentose phosphate pathway
1. D-Fructose 6-phosphate:D-glyceraldehyde-3-phosphate glycolaldehyde transferase, EC 2.2.1.1
   D-Glyceraldehyde 3-phosphate + D-Fructose 6-phosphate ⇌ 2 H+ + Xylulose 5-phosphate + Erythrose 4-phosphate  (chloroplast)
   Genes: AT2G45290 [At2g45290] or AT3G60750 [At3g60750]

Calvin-Benson cycle,MetaCyc:sucrose biosynthesis I (from photosynthesis),MetaCyc:glycolysis I (from glucose 6-phosphate),MetaCyc:Calvin-Benson-Bassham cycle,MetaCyc:glycolysis IV,MetaCyc:gluconeogenesis I,MetaCyc:glycolysis II (from fructose 6-phosphate)
1. D-fructose-1,6-bisphosphate D-glyceraldehyde-3-phosphate-lyase (glycerone-phosphate-forming), EC 4.1.2.13
   Fructose 1,6-bisphosphate ⇌ 4 H+ + D-Glyceraldehyde 3-phosphate + Dihydroxyacetone phosphate  (chloroplast)
   Genes: PDE345 [At2g01140] or FBA1 [At2g21330] or FBA2 [At4g38970]
2. ATP:3-phospho-D-glycerate 1-phosphotransferase, EC 2.7.2.3
   ATP + (R)-3-phosphoglycerate ⇌ ADP + 3-Phospho-D-glyceroyl phosphate  (chloroplast)
   Genes: AT1G56190 [At1g56190] or PGK [At1g79550] or PGK1 [At3g12780]

Alanine, aspartate and glutamate metabolism,Purine metabolism,MetaCyc:5-aminoimidazole ribonucleotide biosynthesis I
1. 5-phosphoribosylamine:diphosphate phospho-alpha-D-ribosyltransferase (glutamate-amidating), EC 2.4.2.14
   L-Glutamate + Diphosphate, Pyrophosphate + 5-phospho-beta-D-ribosylaminium ⇌ H2O + 5-Phosphoribosyl 1-pyrophosphate + L-Glutamine  (chloroplast)
   Genes: ASE1 [At2g16570] or ASE2 [At4g34740] or ASE3 [At4g38880]

Alanine, aspartate and glutamate metabolism,Purine metabolism,Nucleotide metabolism,MetaCyc:adenosine ribonucleotides de novo biosynthesis
1. N6-(1,2-dicarboxyethyl)AMP AMP-lyase (fumarate-forming), EC 4.3.2.2
   adenylo-succinate → Adenosine 5-phosphate + Fumarate  (chloroplast)
   Genes: AT1G36280 [At1g36280] or AT4G18440 [At4g18440]

Alanine, aspartate and glutamate metabolism,Arginine and proline metabolism,MetaCyc:L-arginine biosynthesis II (acetyl cycle),MetaCyc:urea cycle,MetaCyc:L-arginine biosynthesis I (via L-ornithine)
1. L-Citrulline:L-aspartate ligase (AMP-forming), EC 6.3.4.5
   ATP + L-Aspartate + L-Citrulline → Adenosine 5-phosphate + Diphosphate, Pyrophosphate + N-(L-Arginino)succinate  (chloroplast)
   Genes: AT4G24830 [At4g24830]
2. 2-(Nomega-L-arginino)succinate arginine-lyase (fumarate-forming), EC 4.3.2.1
   N-(L-Arginino)succinate ⇌ 2 H+ + L-Arginine + Fumarate  (chloroplast)
   Genes: AT5G10920 [At5g10920]

Valine, leucine and isoleucine biosynthesis,2-Oxocarboxylic acid metabolism,Valine, leucine and isoleucine degradation,Glucosinolate biosynthesis,MetaCyc:L-leucine degradation I,MetaCyc:L-leucine biosynthesis
1. L-Leucine:2-oxoglutarate aminotransferase, EC 2.6.1.42
   2-Oxoglutarate + L-Leucine ⇌ L-Glutamate + 4-Methyl-2-oxopentanoate  (chloroplast)
   Genes: BCAT3 [At3g49680] or ATBCAT-5 [At5g65780]

terpenoid backbone biosynthesis,MetaCyc:methylerythritol phosphate pathway I,MetaCyc:methylerythritol phosphate pathway II,MetaCyc:mevalonate pathway I (eukaryotes and bacteria)
1. isopentenyl-diphosphate Delta3-Delta2-isomerase, EC 5.3.3.2
   [PR0101] Isopentenyl_diphosphate ⇌ Dimethylallyl_diphosphate  (chloroplast)
   Genes: IPP2 [At3g02780] or IPP1 [At5g16440]

Purine metabolism,Nucleotide metabolism,MetaCyc:adenosine deoxyribonucleotides de novo biosynthesis I,MetaCyc:purine deoxyribonucleosides salvage
1. ATP:dADP phosphotransferase, EC 2.7.4.6
   ATP + dADP → ADP + dATP  (chloroplast)
   Genes: NDPK3 [At4g11010] or AT4G23895 [At4g23895] or AT4G23900 [At4g23900] or NDPK2 [At5g63310]

Lightreactions,MetaCyc:photosynthesis light reactions I (plastocyanin)
1. Ferredoxin:NADP+ oxidoreductase, EC 1.18.1.2
   H+ + 2 Reduced ferredoxin + NADP+ ⇌ 2 Oxidized ferredoxin + NADPH  (chloroplast)
   Genes: FNR2 [At1g20020] or FNR1 [At5g66190]

Valine, leucine and isoleucine biosynthesis,Pyruvate metabolism,2-Oxocarboxylic acid metabolism,MetaCyc:L-leucine biosynthesis
1. acetyl-CoA:3-methyl-2-oxobutanoate C-acetyltransferase (thioester-hydrolysing, carboxymethyl-forming);, EC 2.3.3.13
   H2O + [FA0705] CoA 2:0 [Acetyl coenzyme A] + 3-Methyl-2-oxobutanoate → H+ + CoA + alpha-Isopropylmalate  (chloroplast)
   Genes: MAML-4 [At1g18500] or IMS1 [At1g74040] or MAM1 [At5g23010] or IMS2 [At5g23020]

Valine, leucine and isoleucine biosynthesis,Pantothenate and CoA biosynthesis,2-Oxocarboxylic acid metabolism,Valine, leucine and isoleucine degradation,Glucosinolate biosynthesis,MetaCyc:L-valine biosynthesis,MetaCyc:L-valine degradation I
1. L-Valine:2-oxoglutarate aminotransferase, EC 2.6.1.42
   2-Oxoglutarate + L-Valine ⇌ L-Glutamate + 3-Methyl-2-oxobutanoate  (chloroplast)
   Genes: BCAT3 [At3g49680] or ATBCAT-5 [At5g65780]

Cysteine and methionine metabolism,MetaCyc:homocysteine and cysteine interconversion
1. O-succinyl-L-homoserine succinate-lyase (adding cysteine), EC 2.5.1.48
   L-Cysteine + O-Succinyl-L-homoserine ⇌ Cystathionine + Succinate  (chloroplast)
   Note: Imported from aragem model, gpr from Uniprot
2. L-cystathionine L-homocysteine-lyase (deaminating; pyruvate-forming), EC 4.4.1.13
   H2O + Cystathionine → Pyruvate + Ammonia + L-Homocysteine  (chloroplast)
   Genes: CBL [At3g57050]

2-Oxocarboxylic acid metabolism
1. citrate hydroxymutase, EC 4.2.1.3
   Citrate ⇌ Isocitrate  (chloroplast)
   Genes: ACO3 [At2g05710] or ACO2 [At4g26970] or ACO1 [At4g35830]
2. Isocitrate:NADP+ oxidoreductase, EC 1.1.1.42
   2 H+ + NADP+ + Isocitrate ⇌ NADPH + Oxalosuccinate  (chloroplast)
   Genes: AT5G14590 [At5g14590]

Phenylalanine, tyrosine and tryptophan biosynthesis,MetaCyc:L-phenylalanine biosynthesis III (cytosolic, plants)
1. prephenate hydro-lyase (decarboxylating; phenylpyruvate-forming), EC 4.2.1.91, 4.2.1.51
   H+ + Prephenate ⇌ H2O + CO2 + Phenylpyruvate  (chloroplast)
   Genes: ADT6 [At1g08250] or ADT1 [At1g11790] or PD1 [At2g27820] or ADT2 [At3g07630] or ADT4 [At3g44720] or ADT5 [At5g22630]

Nitrogen metabolism,MetaCyc:L-citrulline degradation
1. ATP:carbamate phosphotransferase, EC 6.3.5.5
   ATP + Carbamate ⇌ H+ + ADP + Carbamoyl phosphate  (chloroplast)
   Genes: CARB [At1g29900] or CARA [At3g27740]

Alanine, aspartate and glutamate metabolism,Pyrimidine metabolism,MetaCyc:UMP biosynthesis I
1. carbamoyl-phosphate:L-aspartate carbamoyltransferase, EC 2.1.3.2
   L-Aspartate + Carbamoyl phosphate → H+ + Orthophosphate + N-Carbamoyl-L-aspartate  (chloroplast)
   Genes: PYRB [At3g20330]

Arginine and proline metabolism,MetaCyc:L-citrulline biosynthesis,MetaCyc:L-citrulline degradation,MetaCyc:urea cycle,MetaCyc:L-arginine biosynthesis II (acetyl cycle),MetaCyc:ornithine-citrulline shuttle,MetaCyc:L-arginine biosynthesis I (via L-ornithine)
1. Carbamoyl-phosphate:L-ornithine carbamoyltransferase, EC 2.1.3.3
   L-Ornithine + Carbamoyl phosphate ⇌ Orthophosphate + L-Citrulline  (chloroplast)
   Genes: OTC [At1g75330]

Glycine, serine and threonine metabolism,MetaCyc:L-threonine biosynthesis
1. O-phospho-L-homoserine phosphate-lyase (adding water;L-threonine-forming), EC 4.2.3.1
   H2O + O-Phosphohomoserine → Orthophosphate + L-Threonine  (chloroplast)
   Genes: AT1G72810 [At1g72810] or MTO2 [At4g29840]

Glycine, serine and threonine metabolism,Cysteine and methionine metabolism,MetaCyc:L-serine biosynthesis I
1. 3-Phospho-D-glycerate:NAD+ 2-oxidoreductase, EC 1.1.1.95
   (R)-3-phosphoglycerate + NAD+ ⇌ H+ + NADH + 3-Phosphohydroxypyruvate  (chloroplast)
   Genes: PGDH [At1g17745] or AT3G19480 [At3g19480] or EDA9 [At4g34200]
2. 3-Phosphoserine:2-oxoglutarate aminotransferase, EC 2.6.1.52
   2-Oxoglutarate + O-Phosphoserine ⇌ L-Glutamate + 3-Phosphohydroxypyruvate  (chloroplast)
   Genes: AT2G17630 [At2g17630] or PSAT [At4g35630]

Glycolysis / Gluconeogenesis,Glycine, serine and threonine metabolism,MetaCyc:glycolysis I (from glucose 6-phosphate),MetaCyc:glycolysis IV,MetaCyc:Rubisco shunt,MetaCyc:gluconeogenesis I,MetaCyc:glycolysis II (from fructose 6-phosphate)
1. D-phosphoglycerate 2,3-phosphomutase, EC 5.4.2.11, 5.4.2.12
   2-Phosphoglycerate ⇌ (R)-3-phosphoglycerate  (chloroplast)
   Genes: AT1G22170 [At1g22170] or PGM [At1g78050]